Nicotinate and nicotinamide metabolism in an organism or community that the file does not name
Subsystem of BR_RA (itsamit/BovineGut), a genome-scale metabolic model of an organism or community that the file does not name. It holds 26 reactions and 25 genes.
The model file names no subsystems; reactions are grouped by the subsystem or pathway that their identifiers have in BiGG, VMH, KEGG or MetaCyc, so a group may be only a fragment of its pathway.

reaction | equation | compartment | EC | gene rule | PMID
Nicotinamide amidohydrolase | Nicotinamide + H2O -> Niacin + NH3 | c0br | 3.5.1.19, 3.5.1.4 | fig|6666666.1104739.peg.375 | -
Nicotinate D ribonucleotide diphosphate phosphoribosyltransferase | PPi + Nicotinate ribonucleotide <-> PRPP + Niacin | c0br | 2.4.2.11 | fig|6666666.1104739.peg.1954 or fig|6666666.1104739.peg.1564 | -
Nicotinate nucleotide pyrophosphate phosphoribosyltransferase carboxylating | H+ + PRPP + Quinolinate -> Nicotinate ribonucleotide + CO2 + PPi | c0br | 2.4.2.19 | fig|6666666.1104739.peg.540 or fig|6666666.1104739.peg.162 | -
ATP:nicotinamide-nucleotide adenylyltransferase | ATP + Nicotinate ribonucleotide <-> PPi + Deamido-NAD | c0br | 2.7.7.1, 2.7.7.18 | fig|6666666.1104739.peg.341 or fig|6666666.1104739.peg.341 | -
Deamido-NAD+:L-glutamine amido-ligase (AMP-forming) | Deamido-NAD + H2O + ATP + L-Glutamine -> NAD + PPi + AMP + L-Glutamate + 2 H+ | c0br | 6.3.5.1 | fig|6666666.1104739.peg.451 | -
deamido NAD plus ammonia ligase AMP forming | ATP + NH3 + Deamido-NAD -> NAD + PPi + AMP + 2 H+ | c0br | 6.3.1.5, 6.3.5.1 | fig|6666666.1104739.peg.451 | -
NADPH:NAD+ oxidoreductase (B-specific) | NAD + NADPH <-> NADH + NADP | c0br | 1.6.1.1, 1.6.1.2, 1.6.1.3 | fig|6666666.1104739.peg.199 | -
ATP:N-ribosylnicotinamide 5'-phosphotransferase | N-Ribosylnicotinamide + ATP <-> ADP + H+ + Nicotinamide ribonucleotide | c0br | 2.7.1.22 | fig|6666666.1104739.peg.915 | -
ATP:nicotinamide-nucleotide adenylyltransferase | Nicotinamide ribonucleotide + ATP <-> NAD + PPi | c0br | 2.7.7.1, 2.7.7.18 | fig|6666666.1104739.peg.341 | -
ATP:NAD+ 2'-phosphotransferase | ATP + NAD <-> NADP + ADP + H+ | c0br | 2.7.1.23 | fig|6666666.1104739.peg.328 | -
L aspartate oxygen oxidoreductase | O2 + L-Aspartate -> H2O2 + H+ + Iminoaspartate | c0br | 1.4.3.16 | fig|6666666.1104739.peg.541 | -
glycerone phosphate iminosuccinate alkyltransferase cyclizing | Glycerone-phosphate + Iminoaspartate -> Quinolinate + 2 H2O + Phosphate | c0br | 2.5.1.72 | fig|6666666.1104739.peg.542 | -
N-Ribosylnicotinamide:orthophosphate ribosyltransferase | N-Ribosylnicotinamide + Phosphate <-> H+ + Nicotinamide + Ribose 1-phosphate | c0ra | 2.4.2.1 | fig|6666666.1104744.peg.3000 | -
nicotinamide D ribonucleotide diphosphate phospho alpha D ribosyltransferase | PPi + Nicotinamide ribonucleotide <-> Nicotinamide + PRPP | c0ra | 2.4.2.12 | fig|6666666.1104744.peg.2850 | -
Nicotinate nucleotide pyrophosphate phosphoribosyltransferase carboxylating | H+ + PRPP + Quinolinate -> Nicotinate ribonucleotide + CO2 + PPi | c0ra | 2.4.2.19 | fig|6666666.1104744.peg.3375 | -
ATP:nicotinamide-nucleotide adenylyltransferase | ATP + Nicotinate ribonucleotide <-> Deamido-NAD + PPi | c0ra | 2.7.7.1, 2.7.7.18 | fig|6666666.1104744.peg.3345 or fig|6666666.1104744.peg.3345 | -
deamido NAD plus ammonia ligase AMP forming | ATP + NH3 + Deamido-NAD -> NAD + PPi + AMP + 2 H+ | c0ra | 6.3.1.5, 6.3.5.1 | fig|6666666.1104744.peg.1781 | -
Nicotinate D ribonucleotide diphosphate phosphoribosyltransferase | PPi + Nicotinate ribonucleotide <-> PRPP + Niacin | c0ra | 2.4.2.11 | fig|6666666.1104744.peg.3126 | -
Nicotinate D-ribonucleoside:orthophosphate ribosyltransferase | Nicotinate D-ribonucleoside + Phosphate <-> H+ + Niacin + Ribose 1-phosphate | c0ra | 2.4.2.1 | fig|6666666.1104744.peg.3000 | -
Nicotinamide amidohydrolase | H2O + Nicotinamide -> Niacin + NH3 | c0ra | 3.5.1.19, 3.5.1.4 | fig|6666666.1104744.peg.2848 | -
NADPH:NAD+ oxidoreductase (B-specific) | NAD + NADPH <-> NADH + NADP | c0ra | 1.6.1.1, 1.6.1.2, 1.6.1.3 | fig|6666666.1104744.peg.1094 or fig|6666666.1104744.peg.1393 | -
ATP:N-ribosylnicotinamide 5'-phosphotransferase | ATP + N-Ribosylnicotinamide <-> ADP + H+ + Nicotinamide ribonucleotide | c0ra | 2.7.1.22 | fig|6666666.1104744.peg.3266 | -
ATP:nicotinamide-nucleotide adenylyltransferase | ATP + Nicotinamide ribonucleotide <-> NAD + PPi | c0ra | 2.7.7.1, 2.7.7.18 | fig|6666666.1104744.peg.3345 | -
ATP:NAD+ 2'-phosphotransferase | ATP + NAD <-> NADP + ADP + H+ | c0ra | 2.7.1.23 | fig|6666666.1104744.peg.2123 | -
L aspartate oxygen oxidoreductase | O2 + L-Aspartate -> H2O2 + H+ + Iminoaspartate | c0ra | 1.4.3.16 | fig|6666666.1104744.peg.3374 | -
glycerone phosphate iminosuccinate alkyltransferase cyclizing | Glycerone-phosphate + Iminoaspartate -> Quinolinate + 2 H2O + Phosphate | c0ra | 2.5.1.72 | fig|6666666.1104744.peg.488 | -

Genes: fig|6666666.1104739.peg.542, fig|6666666.1104739.peg.451, fig|6666666.1104739.peg.540, fig|6666666.1104739.peg.162, fig|6666666.1104739.peg.375, fig|6666666.1104739.peg.341, fig|6666666.1104739.peg.199, fig|6666666.1104739.peg.1954, fig|6666666.1104739.peg.1564, fig|6666666.1104739.peg.915, fig|6666666.1104739.peg.328, fig|6666666.1104739.peg.541, fig|6666666.1104744.peg.488, fig|6666666.1104744.peg.3375, fig|6666666.1104744.peg.2850, fig|6666666.1104744.peg.2848, fig|6666666.1104744.peg.3345, fig|6666666.1104744.peg.3000, fig|6666666.1104744.peg.1094, fig|6666666.1104744.peg.1393, fig|6666666.1104744.peg.3126, fig|6666666.1104744.peg.3266, fig|6666666.1104744.peg.2123, fig|6666666.1104744.peg.3374, fig|6666666.1104744.peg.1781